One subsystem of Lactobacillus reuteri strain UBA625 (Tjmoutinho/Lactobacillus), a genome-scale metabolic model of Limosilactobacillus reuteri: 9 reactions and 8 genes.
The model file names no subsystems; reactions are grouped by the subsystem or pathway that their identifiers have in BiGG, VMH, KEGG or MetaCyc, so a group may be only a fragment of its pathway.

reaction | equation | compartment | EC | gene rule | PMID
ATP:nicotinamide-nucleotide adenylyltransferase | ATP + Nicotinate ribonucleotide <-> PPi + Deamido-NAD | cytosol | 2.7.7.1, 2.7.7.18 | 1598_._348_._peg_._264 or 1598_._348_._peg_._264 | -
deamido-NAD+:ammonia ligase (AMP-forming) | ATP + NH3 + Deamido-NAD -> NAD + PPi + AMP + 2 H+ | cytosol | 6.3.1.5, 6.3.5.1 | 1598_._348_._peg_._691 | -
N-Ribosylnicotinamide:orthophosphate ribosyltransferase | Phosphate + N-Ribosylnicotinamide <-> H+ + Nicotinamide + Ribose 1-phosphate | cytosol | 2.4.2.1 | 1598_._348_._peg_._1267 | -
Nicotinamide amidohydrolase | H2O + Nicotinamide -> NH3 + Niacin | cytosol | 3.5.1.19, 3.5.1.4 | 1598_._348_._peg_._1361 | -
Nicotinate D-ribonucleoside:orthophosphate ribosyltransferase | Phosphate + Nicotinate D-ribonucleoside <-> H+ + Niacin + Ribose 1-phosphate | cytosol | 2.4.2.1 | 1598_._348_._peg_._1267 | -
Nicotinate D-ribonucleotide:diphosphate phosphoribosyltransferase | PPi + Nicotinate ribonucleotide <-> PRPP + Niacin | cytosol | 2.4.2.11 | 1598_._348_._peg_._1360 or 1598_._348_._peg_._692 | -
ATP:N-ribosylnicotinamide 5'-phosphotransferase | ATP + N-Ribosylnicotinamide <-> ADP + H+ + Nicotinamide ribonucleotide | cytosol | 2.7.1.22 | 1598_._348_._peg_._1193 | -
ATP:nicotinamide-nucleotide adenylyltransferase | ATP + Nicotinamide ribonucleotide <-> NAD + PPi | cytosol | 2.7.7.1, 2.7.7.18 | 1598_._348_._peg_._264 | -
ATP:NAD+ 2'-phosphotransferase | ATP + NAD <-> NADP + ADP + H+ | cytosol | 2.7.1.23 | 1598_._348_._peg_._17 | -

Genes: 1598_._348_._peg_._1361, 1598_._348_._peg_._264, 1598_._348_._peg_._1267, 1598_._348_._peg_._1360, 1598_._348_._peg_._692, 1598_._348_._peg_._1193, 1598_._348_._peg_._17, 1598_._348_._peg_._691

Subsystem: Nicotinate and nicotinamide metabolism